Alcanivorax-pacificus (paromita98/RECONSTRUCTION-OF-GENOME-SCALE-METABOLIC-MODEL): acetate conversion to acetyl-CoA
Organism: Isoalcanivorax pacificus
3 reactions and 2 genes.

reaction | equation | compartment | EC | gene rule | PMID
rxn00175_c0: Acetate:CoA ligase (AMP-forming) | ATP + CoA + Acetate → PPi + H+ + AMP + Acetyl-CoA | cytosol | 6.2.1.1 | NZ_CP004387_1_3467316_3469235 or NZ_CP004387_1_3580143_3582077 | -
rxn00226_c0: ATP:acetate adenylyltransferase | ATP + Acetate → PPi + Acetyl adenylate | cytosol | 6.2.1.1 | NZ_CP004387_1_3467316_3469235 or NZ_CP004387_1_3580143_3582077 | -
rxn00176_c0: acetyl adenylate:CoA acetyltransferase | CoA + Acetyl adenylate → H+ + AMP + Acetyl-CoA | cytosol | 6.2.1.1 | NZ_CP004387_1_3467316_3469235 or NZ_CP004387_1_3580143_3582077 | -

Genes: NZ_CP004387_1_3467316_3469235, NZ_CP004387_1_3580143_3582077